Terpenoid backbone biosynthesis in Comamonas aquatica CJG
Subsystem of AGORA2 Comamonas aquatica CJG, a genome-scale metabolic model of Comamonas aquatica CJG, version 2.01. It holds 18 reactions and 11 genes.

1. 1-deoxy-D-xylulose 5-phosphate synthase (DXPS), EC 4.1.3.37
   Glyceraldehyde 3-phosphate + H+ + Pyruvate -> CO2 + 1-deoxy-D-xylulose 5-phosphate  (cytosol)
   Genes: MA05_RS07045
   MetaNetX MNXR55306

2. 1-deoxy-D-xylulose reductoisomerase, reversible (DXPRIr), EC 1.1.1.267
   1-deoxy-D-xylulose 5-phosphate + H+ + NADPH <-> 2-C-methyl-D-erythritol 4-phosphate + NADP+  (cytosol)
   Genes: MA05_RS07775
   MetaNetX MNXR1818

3. 2-C-methyl-D-erythritol 4-phosphate cytidylyltransferase (MEPCT), EC 2.7.7.60
   2-C-methyl-D-erythritol 4-phosphate + CTP + H+ -> 4-(cytidine 5-diphospho)-2-C-methyl-D-erythritol + Diphosphate  (cytosol)
   Genes: MA05_RS08435
   MetaNetX MNXR69431

4. 4-(cytidine 5-diphospho)-2-C-methyl-D-erythritol kinase (CDPMEK), EC 2.7.1.148
   4-(cytidine 5-diphospho)-2-C-methyl-D-erythritol + ATP -> 2-phospho-4-(cytidine 5-diphospho)-2-C-methyl-D-erythritol + ADP + H+  (cytosol)
   Genes: MA05_RS16155
   MetaNetX MNXR1102

5. 2-C-methyl-D-erythritol 2,4-cyclodiphosphate synthase (MECDPS), EC 4.6.1.12
   2-phospho-4-(cytidine 5-diphospho)-2-C-methyl-D-erythritol -> 2-C-methyl-D-erythritol 2,4-cyclodiphosphate + CMP  (cytosol)
   Genes: MA05_RS08440
   MetaNetX MNXR3474

6. 2C-methyl-D-erythritol 2,4 cyclodiphosphate dehydratase (MECDPDH2), EC 1.17.7.1
   2-C-methyl-D-erythritol 2,4-cyclodiphosphate + NADH -> 1-hydroxy-2-methyl-2-(E)-butenyl 4-diphosphate + H2O + NAD+  (cytosol)
   Genes: MA05_RS13150
   MetaNetX MNXR55700

7. 1-hydroxy-2-methyl-2-(E)-butenyl 4-diphosphate reductase (dmpp) (DMPPS), EC 1.17.1.2
   1-hydroxy-2-methyl-2-(E)-butenyl 4-diphosphate + H+ + NADH -> Dimethylallyl diphosphate + H2O + NAD+  (cytosol)
   Genes: MA05_RS06535
   MetaNetX MNXR68731

8. 4-hydroxy-3-methylbut-2-enyl diphosphate reductase (NADP), reversible (DMPPS2r), EC 1.17.1.2
   1-hydroxy-2-methyl-2-(E)-butenyl 4-diphosphate + H+ + NADPH <-> Dimethylallyl diphosphate + H2O + NADP+  (cytosol)
   Genes: MA05_RS06535
   MetaNetX MNXR71767

9. 1-hydroxy-2-methyl-2-(E)-butenyl 4-diphosphate reductase (ipdp) (IPDPS), EC 1.17.1.2
   1-hydroxy-2-methyl-2-(E)-butenyl 4-diphosphate + H+ + NADH -> H2O + Isopentenyl diphosphate + NAD+  (cytosol)
   Genes: MA05_RS06535
   MetaNetX MNXR55660

10. geranylgeranyltranstransferase (GGTT), EC 2.5.1.81
   2-trans,6-trans,10-trans-geranylgeranyl diphosphate(3-) + Isopentenyl diphosphate -> all-trans-Pentaprenyl diphosphate + Diphosphate  (cytosol)
   Genes: MA05_RS16390
   MetaNetX MNXR71442

11. trans-pentaprenyltranstransferase (PPTT), EC 2.5.1.90
   Isopentenyl diphosphate + all-trans-Pentaprenyl diphosphate -> all-trans-Hexaprenyl diphosphate + Diphosphate  (cytosol)
   Genes: MA05_RS16390
   MetaNetX MNXR74519

12. trans-hexaprenyltranstransferase (HEXTT), EC 2.5.1.30
   all-trans-Hexaprenyl diphosphate + Isopentenyl diphosphate -> all-trans-Heptaprenyl diphosphate + Diphosphate  (cytosol)
   Genes: MA05_RS16390
   MetaNetX MNXR69238

13. all-trans-Heptaprenyltransferase (HETT), EC 2.5.1.90
   all-trans-Heptaprenyl diphosphate + Isopentenyl diphosphate -> all-trans-Octaprenyl diphosphate + Diphosphate  (cytosol)
   Genes: MA05_RS16390
   MetaNetX MNXR74518

14. isopentenyl-diphosphateNAD(P)+ oxidoreductase (IPDPS2), EC 1.17.1.2
   1-hydroxy-2-methyl-2-(E)-butenyl 4-diphosphate + H+ + NADPH -> H2O + Isopentenyl diphosphate + NADP+  (cytosol)
   Genes: MA05_RS06535
   MetaNetX MNXR57060

15. geranylgeranyltransferase (GGT), EC 2.5.1.32
   2 2-trans,6-trans,10-trans-geranylgeranyl diphosphate(3-) <-> Prephytoene diphosphate + Diphosphate  (cytosol)
   Genes: MA05_RS12530 or MA05_RS12540
   MetaNetX MNXR71200

16. geranylgeranyltransferase (PPHTDK), EC 2.5.1.32
   Prephytoene diphosphate <-> Phytoene + Diphosphate  (cytosol)
   Genes: MA05_RS12530 or MA05_RS12540
   MetaNetX MNXR8603

17. geranylgeranyltransferase (PPHTDT), EC 2.5.1.32
   Prephytoene diphosphate <-> 15-cis-Phytoene + Diphosphate  (cytosol)
   Genes: MA05_RS12540 or MA05_RS12530
   MetaNetX MNXR15602

18. solanesyl-diphosphate:4-hydroxybenzoate nonaprenyltransferase (SDPNPT)
   4-hydroxybenzoate + all-trans-Nonaprenyl diphosphate; solanesyl diphosphate <-> Nonaprenyl-4-hydroxybenzoate + Diphosphate  (cytosol)
   Genes: MA05_RS03125

Genes: MA05_RS16155, MA05_RS06535, MA05_RS07775, MA05_RS07045, MA05_RS12530, MA05_RS12540, MA05_RS16390, MA05_RS13150, MA05_RS08440, MA05_RS08435, MA05_RS03125